One subsystem of KBase model GCF_001182745.1, a genome-scale metabolic model of Nocardia farcinica: 10 reactions.
The model file names no subsystems; reactions are grouped by the subsystem or pathway that their identifiers have in BiGG, VMH, KEGG or MetaCyc, so a group may be only a fragment of its pathway.

1. LPS heptose kinase I (LPS core synthesis)
   ATP + heptosyl-heptosyl-kdo2-lipidA -> ADP + 4 H+ + phospho-heptosyl-heptosyl-kdo2-lipidA  (cytosol)

2. heptosyltransferase III (LPS core synthesis)
   ADP-L-glycero-D-manno-heptose + phospho-heptosyl-heptosyl-kdo2-lipidA -> ADP + heptosyl-phospho-heptosyl-heptosyl-kdo2-lipidA  (cytosol)

3. LPS heptose kinase II (LPS core synthesis)
   ATP + heptosyl-phospho-heptosyl-heptosyl-kdo2-lipidA -> ADP + H+ + phospho-heptosyl-phospho-heptosyl-heptosyl-kdo2-lipidA  (cytosol)

4. 3-deoxy-D-manno-octulosonic acid transferase III (LPS core biosynthesis)
   CMP-KDO + phospho-heptosyl-phospho-heptosyl-heptosyl-kdo2-lipidA -> CMP + H+ + kdo-phospho-heptosyl-phospho-heptosyl-heptosyl-kdo2-lipidA  (cytosol)

5. rhamnosyltransferase I (LPS core biosynthesis)
   4 H+ + dTDP-rhamnose + kdo-phospho-heptosyl-phospho-heptosyl-heptosyl-kdo2-lipidA -> dTDP + inner core oligosaccharide lipid A  (cytosol)

6. glucosyltransferase I (LPS core synthesis)
   UDP-glucose + inner core oligosaccharide lipid A -> UDP + 4 H+ + glucosyl-inner core oligosaccharide lipid A  (cytosol)

7. galactosyltransferase I (LPS core synthesis)
   UDP-glucose + glucosyl-inner core oligosaccharide lipid A -> UDP + galactosyl-glucosyl-inner core oligosaccharide lipid A  (cytosol)

8. glucosyltransferase II (LPS core synthesis)
   UDP-glucose + galactosyl-glucosyl-inner core oligosaccharide lipid A -> UDP + glucosyl-galactosyl-glucosyl-inner core oligosaccharide lipid A  (cytosol)

9. glucosyltransferase III (LPS core synthesis)
   UDP-glucose + glucosyl-galactosyl-glucosyl-inner core oligosaccharide lipid A -> UDP + glucosyl-glucosyl-galactosyl-glucosyl-inner core oligosaccharide lipid A  (cytosol)

10. heptosyltransferase IV (LPS core synthesis)
   ADP-L-glycero-D-manno-heptose + glucosyl-glucosyl-galactosyl-glucosyl-inner core oligosaccharide lipid A -> ADP + core oligosaccharide lipid A  (cytosol)

Subsystem: Lipopolysaccharide Biosynthesis / Recycling